Delftia acidovorans SPH-1 (cgj-tang/MAMBO_MCMC_run): Cofactor and Prosthetic Group Biosynthesis
Organism: Delftia acidovorans
102 reactions and 113 genes.
The model file names no subsystems; reactions are grouped by the subsystem or pathway that their identifiers have in BiGG, VMH, KEGG or MetaCyc, so a group may be only a fragment of its pathway.

1. acyl-carrier protein synthase (ACPS1), EC 2.7.8.7
   apoprotein + CoA -> acyl carrier protein + H+ + adenosine 3',5'-bismonophosphate(4-)  (cytosol)
   Genes: g.1274.peg.4498 [g183]

2. 8-amino-7-oxononanoate synthase (pimeloyl-ACP) (AOXSr2), EC 2.3.1.47
   L-alanine + H+ + Pimeloyl-ACP <-> 8-Amino-7-oxononanoate + acyl carrier protein + CO2  (cytosol)
   Genes: 398578.3.peg.1825 [g259]

3. adenosylmethionine-8-amino-7-oxononanoate transaminase (AMAOTr), EC 2.6.1.62
   8-Amino-7-oxononanoate + S-Adenosyl-L-methionine <-> S-Adenosyl-4-methylthio-2-oxobutanoate + 7,8-Diaminononanoate  (cytosol)
   Genes: 398578.3.peg.1827 [g248]

4. dethiobiotin synthase (DBTS), EC 6.3.3.3
   ATP + CO2 + 7,8-Diaminononanoate -> ADP + Dethiobiotin + 3 H+ + phosphate  (cytosol)
   Genes: 398578.3.peg.1826 [g436]

5. Biotin synthase (BTS4), EC 2.8.1.6
   S-Adenosyl-L-methionine + Dethiobiotin + Sulfur -> Biotin + 5-Deoxyadenosine + H+ + L-methionine  (cytosol)
   Genes: 398578.3.peg.3764 [g321]

6. 5-deoxyadenosine nuclosidase (5DOAN)
   5-Deoxyadenosine + H2O -> 5-deoxyribose + Adenine  (cytosol)

7. 8-amino-7-oxononanoate synthase (AOXSr), EC 2.3.1.47
   L-alanine + H+ + Pimeloyl-CoA <-> 8-Amino-7-oxononanoate + CO2 + CoA  (cytosol)
   Genes: g.1274.peg.132 [g258]

8. 4-amino-4-deoxychorismate synthase (ADCS), EC 2.6.1.85
   chorismate + L-glutamine -> 4-amino-4-deoxychorismate + L-glutamate(1-)  (cytosol)

9. 4-aminobenzoate synthase (ADCL), EC 4.1.3.38
   4-amino-4-deoxychorismate -> 4-Aminobenzoate + H+ + pyruvate  (cytosol)

10. dihydropteroate synthase (DHPS2), EC 2.5.1.15
   4-Aminobenzoate + 6-hydroxymethyl-dihydropterin pyrophosphate -> Dihydropteroate + Diphosphate  (cytosol)
   Genes: 398578.3.peg.4906 [g472]

11. dihydrofolate synthase (DHFS), EC 6.3.2.12
   ATP + Dihydropteroate + L-glutamate(1-) -> ADP + 7,8-Dihydrofolate + H+ + phosphate  (cytosol)
   Genes: 398578.3.peg.4754 [g458]

12. dihydrofolate reductase (DHFR), EC 1.5.1.3
   7,8-Dihydrofolate + H+ + NADPH <-> NADP+ + 5,6,7,8-Tetrahydrofolate  (cytosol)
   Genes: 398578.3.peg.1247 [g454] or 398578.3.peg.3013 [g455] or 398578.3.peg.3099 [g456] or 398578.3.peg.4953 [g457]

13. 1-deoxy-D-xylulose 5-phosphate synthase (DXPS), EC 4.1.3.37
   Glyceraldehyde 3-phosphate + H+ + pyruvate -> CO2 + 1-deoxy-D-xylulose 5-phosphate  (cytosol)
   Genes: 398578.3.peg.2235 [g504]

14. Pyridoxine 5-phosphate synthase (PDX5PS), EC 2.6.99.2
   1-deoxy-D-xylulose 5-phosphate + NAD+ + O-Phospho-4-hydroxy-L-threonine -> CO2 + 2 H2O + H+ + NADH + Pyridoxine 5'-phosphate + phosphate  (cytosol)
   Genes: 398578.3.peg.5240 [g970]

15. pyridoxine 5-phosphate oxidase (anaerboic (PDX5PO2), EC 1.4.3.5
   NAD+ + Pyridoxine 5'-phosphate -> H+ + NADH + Pyridoxal 5'-phosphate  (cytosol)
   Genes: 398578.3.peg.3928 [g969]

16. thiazole phosphate synthesis (THZPSN)
   ATP + L-cysteine + 1-deoxy-D-xylulose 5-phosphate + L-tyrosine -> 4-Hydroxy-benzyl alcohol + 4-Methyl-5-(2-phosphoethyl)-thiazole + L-alanine + AMP + CO2 + H2O + H+ + Diphosphate  (cytosol)
   Genes: 398578.3.peg.3282 [g1127]

17. thiamine-phosphate diphosphorylase (TMPPP), EC 2.5.1.3
   2-Methyl-4-amino-5-hydroxymethylpyrimidine diphosphate + 4-Methyl-5-(2-phosphoethyl)-thiazole + H+ -> Diphosphate + Thiamin monophosphate  (cytosol)
   Genes: 398578.3.peg.3281 [g1135]

18. thiamine-phosphate kinase (TMPK), EC 2.7.4.16
   ATP + Thiamin monophosphate -> ADP + Thiamine diphosphate  (cytosol)
   Genes: g.1274.peg.5837 [g1134]

19. Gamma-glutamylcysteine synthetase (GLUCYS), EC 6.3.2.2
   ATP + L-cysteine + L-glutamate(1-) -> ADP + gamma-L-Glutamyl-L-cysteine + H+ + phosphate  (cytosol)
   Genes: g.1274.peg.1394 [g631]

20. glutathione synthetase (GTHS), EC 6.3.2.3
   ATP + gamma-L-Glutamyl-L-cysteine + Glycine -> ADP + Reduced glutathione + H+ + phosphate  (cytosol)
   Genes: g.1274.peg.5980 [g678]

21. Glutamyl-tRNA synthetase (GLUTRS), EC 6.1.1.17
   ATP + L-glutamate(1-) + tRNA (Glu) -> AMP + L-Glutamyl-tRNA(Glu) + Diphosphate  (cytosol)
   Genes: g.1274.peg.4191 [g645]

22. glutamyl-tRNA reductase (GLUTRR), EC 1.2.1.70
   L-Glutamyl-tRNA(Glu) + H+ + NADPH -> L-Glutamate 1-semialdehyde + NADP+ + tRNA (Glu)  (cytosol)
   Genes: g.1274.peg.5546 [g644]

23. glutamate-1-semialdehyde aminotransferase (G1SAT), EC 5.4.3.8
   L-Glutamate 1-semialdehyde <-> 5-Amino-4-oxopentanoate  (cytosol)
   Genes: g.1274.peg.774 [g591]

24. porphobilinogen synthase (PPBNGS), EC 4.2.1.24
   2 5-Amino-4-oxopentanoate -> 2 H2O + H+ + Porphobilinogen  (cytosol)
   Genes: g.1274.peg.3415 [g1011]

25. hydroxymethylbilane synthase (HMBS), EC 4.3.1.8
   H2O + 4 Porphobilinogen -> Hydroxymethylbilane + 4 Ammonium  (cytosol)
   Genes: g.1274.peg.1418 [g704]

26. uroporphyrinogen-III synthase (UPP3S), EC 4.2.1.75
   Hydroxymethylbilane -> H2O + Uroporphyrinogen III  (cytosol)
   Genes: g.1274.peg.1595 [g1165]

27. uroporphyrinogen decarboxylase (uroporphyrinogen III) (UPPDC1), EC 4.1.1.37
   4 H+ + Uroporphyrinogen III -> 4 CO2 + Coproporphyrinogen III  (cytosol)
   Genes: g.1274.peg.5045 [g1166]

28. coproporphyrinogen oxidase (O2 required) (CPPPGO), EC 1.3.3.3
   Coproporphyrinogen III + 2 H+ + O2 -> 2 CO2 + 2 H2O + Protoporphyrinogen IX  (cytosol)
   Genes: g.1274.peg.804 [g387] or g.1274.peg.2960 [g388]

29. Oxygen Independent coproporphyrinogen-III oxidase (CPPPGO2), EC 1.3.99.22
   2 S-Adenosyl-L-methionine + Coproporphyrinogen III -> 2 CO2 + 2 5-Deoxyadenosine + 2 L-methionine + Protoporphyrinogen IX  (cytosol)
   Genes: g.1274.peg.2822 [g389]

30. O-Phospho-4-hydroxy-L-threonine:2-oxoglutarate aminotransferase (OHPBAT), EC 2.6.1.52
   L-glutamate(1-) + 2-Oxo-3-hydroxy-4-phosphobutanoate <-> 2-Oxoglutarate + O-Phospho-4-hydroxy-L-threonine  (cytosol)
   Genes: 398578.3.peg.4702 [g935]

31. 4-Hydroxy-L-threonine synthase (4HTHRS), EC 4.2.3.1
   H2O + O-Phospho-4-hydroxy-L-threonine -> 4-Hydroxy-L-threonine + phosphate  (cytosol)
   Genes: g.1274.peg.4347 [g74]

32. adenosylcobyric acid synthase (glutamine-hydrolysing) (ADCYRS), EC 6.3.5.10
   Adenosyl cobyrinate diamide + 4 ATP + 4 L-glutamine + 4 H2O -> adenosyl-cobyric acid + 4 ADP + 4 L-glutamate(1-) + 4 H+ + 4 phosphate  (cytosol)
   Genes: 398578.3.peg.2797 [g187]

33. S-adenosylmethione:2-demthylmenaquinole methyltransferase (menaquinone 8) (AMMQLT8), EC 2.1.1.163
   2-Demethylmenaquinol 8 + S-Adenosyl-L-methionine -> S-Adenosyl-L-homocysteine + H+ + Menaquinol 8  (cytosol)
   Genes: 398578.3.peg.5443 [g250]

34. 4-amino-2-methyl-5-phosphomethylpyrimidine synthetase (AMPMS2)
   5-amino-1-(5-phospho-D-ribosyl)imidazole + H2O + NAD+ -> 4-Amino-2-methyl-5-phosphomethylpyrimidine + 2 Formate + 3 H+ + NADH  (cytosol)
   Genes: 398578.3.peg.2304 [g253]

35. phosphomethylpyrimidine kinase (PMPK), EC 2.7.4.7
   4-Amino-2-methyl-5-phosphomethylpyrimidine + ATP -> 2-Methyl-4-amino-5-hydroxymethylpyrimidine diphosphate + ADP  (cytosol)
   Genes: 398578.3.peg.1567 [g712] or 398578.3.peg.3285 [g713]

36. aspartate 1-decarboxylase (ASP1DC), EC 4.1.1.15
   L-aspartate(1-) + H+ -> beta-alanine + CO2  (cytosol)
   Genes: 398578.3.peg.1828 [g275]

37. pantothenate synthase (PANTS), EC 6.3.2.1
   beta-alanine + ATP + (R)-Pantoate -> AMP + H+ + (R)-Pantothenate + Diphosphate  (cytosol)
   Genes: 398578.3.peg.1816 [g958]

38. pantothenate kinase (PNTK), EC 2.7.1.33
   ATP + (R)-Pantothenate -> D-4'-Phosphopantothenate + ADP + H+  (cytosol)
   Genes: 398578.3.peg.1295 [g1009]

39. L-aspartate oxidase (ASPO5), EC 1.4.3.16
   L-aspartate(1-) + Fumarate -> H+ + Iminoaspartate + Succinate  (cytosol)

40. quinolinate synthase (QULNS), EC 4.1.99.-
   Dihydroxyacetone phosphate + Iminoaspartate -> 2 H2O + phosphate + quinolinate(2-)  (cytosol)
   Genes: 398578.3.peg.2143 [g1045]

41. nicotinate-nucleotide diphosphorylase (carboxylating) (NNDPR), EC 2.4.2.19
   2 H+ + 5-Phospho-alpha-D-ribose 1-diphosphate + quinolinate(2-) -> CO2 + Nicotinate D-ribonucleotide + Diphosphate  (cytosol)
   Genes: 398578.3.peg.1538 [g906]

42. Nicotinate-nucleotide dimethylbenzimidazole phosphoribosyltransferase (NNDMBRT), EC 2.4.2.21
   5,6-Dimethylbenzimidazole + Nicotinate D-ribonucleotide -> N1-(5-Phospho-alpha-D-ribosyl)-5,6-dimethylbenzimidazole + H+ + Nicotinate  (cytosol)
   Genes: g.1274.peg.2921 [g905]

43. alpha-ribazole 5-phosphate phosphatase (RZ5PP), EC 3.1.3.-
   N1-(5-Phospho-alpha-D-ribosyl)-5,6-dimethylbenzimidazole + H2O -> phosphate + N1-(alpha-D-ribosyl)-5,6-dimethylbenzimidazole  (cytosol)
   Genes: g.1274.peg.5568 [g1057]

44. Adenosylcobalamin 5-phosphate synthase (ADOCBLS), EC 3.1.3.73
   Adenosine-GDP-cobinamide + N1-(alpha-D-ribosyl)-5,6-dimethylbenzimidazole -> Adenosylcobalamin + GMP + H+  (cytosol)
   Genes: 398578.3.peg.5667 [g197]

45. L-aspartate oxidase (ASPO6), EC 1.4.3.16
   L-aspartate(1-) + O2 -> Hydrogen peroxide + H+ + Iminoaspartate  (cytosol)
   Genes: g.1274.peg.1825 [g278]

46. Cobinamide adenyltransferase (CBIAT), EC 2.5.1.17
   ATP + Cobinamide + H+ <-> Adenosyl cobinamide + triphosphate(5-)  (cytosol)
   Genes: g.1274.peg.2254 [g335]

47. Adenosyl cobinamide kinase (ADOCBIK), EC 2.7.1.156
   Adenosyl cobinamide + ATP -> Adenosyl cobinamide phosphate + ADP + H+  (cytosol)
   Genes: g.1274.peg.2972 [g196]

48. Adenosyl cobinamide phosphate guanyltransferase (ACBIPGT), EC 2.7.1.156
   Adenosyl cobinamide phosphate + GTP + H+ -> Adenosine-GDP-cobinamide + Diphosphate  (cytosol)
   Genes: 398578.3.peg.2782 [g136]

49. precorrin-2 C20-methyltransferase (CPC2MT), EC 2.1.1.130
   S-Adenosyl-L-methionine + cobalt-precorrin 2 -> S-Adenosyl-L-homocysteine + cobalt-precorrin 3 + H+  (cytosol)
   Genes: g.1274.peg.5680 [g381]

50. precorrin-3B C17-methyltransferase (CPC3MT), EC 2.1.1.131
   S-Adenosyl-L-methionine + cobalt-precorrin 3 -> S-Adenosyl-L-homocysteine + cobalt-precorrin 4  (cytosol)
   Genes: g.1274.peg.5361 [g382]

51. 3,4-Dihydroxy-2-butanone-4-phosphate synthase (DB4PS), EC 4.1.99.12
   D-ribulose 5-phosphate(2-) -> 3,4-dihydroxy-2-butanone 4-phosphate + Formate + H+  (cytosol)
   Genes: 398578.3.peg.2459 [g435]

52. riboflavin synthase (RBFSa), EC 2.5.1.9
   4-(1-D-Ribitylamino)-5-aminouracil + 3,4-dihydroxy-2-butanone 4-phosphate -> 6,7-Dimethyl-8-(1-D-ribityl)lumazine + 2 H2O + phosphate  (cytosol)
   Genes: 398578.3.peg.2458 [g1049]

53. riboflavin synthase (RBFSb), EC 2.5.1.9
   2 6,7-Dimethyl-8-(1-D-ribityl)lumazine -> 4-(1-D-Ribitylamino)-5-aminouracil + Riboflavin  (cytosol)
   Genes: 398578.3.peg.5704 [g1050]

54. flavin reductase (NAD) (FLVRx), EC 1.5.1.36, 1.5.1.41
   H+ + NADH + Riboflavin -> NAD+ + Reduced riboflavin  (cytosol)
   Genes: g.1274.peg.3825 [g417]

55. riboflavin kinase (RBFK), EC 2.7.1.26
   ATP + Riboflavin -> ADP + FMN + H+  (cytosol)
   Genes: 398578.3.peg.5365 [g564]

56. FMN adenylyltransferase (FMNAT), EC 2.7.7.2
   ATP + FMN + H+ -> FAD + Diphosphate  (cytosol)
   Genes: 398578.3.peg.5365 [g564]

57. FMN reductase (FMNRx), EC 1.5.1.29
   FMN + H+ + NADH -> Reduced FMN + NAD+  (cytosol)
   Genes: g.1274.peg.943 [g565] or g.1274.peg.1229 [g566]

58. dephospho-CoA kinase (DPCOAK), EC 2.7.1.24
   ATP + Dephospho-CoA -> ADP + CoA + H+  (cytosol)
   Genes: 398578.3.peg.5473 [g486]

59. Erythrose 4-phosphate dehydrogenase (E4PD), EC 1.2.1.72
   D-Erythrose 4-phosphate + H2O + NAD+ <-> 4-Phospho-D-erythronate + 2 H+ + NADH  (cytosol)
   Genes: 398578.3.peg.938 [g506]

60. Erythronate 4-phosphate (4per) dehydrogenase (PERD), EC 1.1.1.290
   4-Phospho-D-erythronate + NAD+ <-> H+ + NADH + 2-Oxo-3-hydroxy-4-phosphobutanoate  (cytosol)
   Genes: 398578.3.peg.1354 [g976] or 398578.3.peg.1378 [g977] or 398578.3.peg.1404 [g978] or 398578.3.peg.248 [g979] or 398578.3.peg.346 [g980] or 398578.3.peg.3530 [g981] or 398578.3.peg.4260 [g982] or 398578.3.peg.5617 [g983] or 398578.3.peg.5777 [g984] or 398578.3.peg.5950 [g985]

61. formaldehyde dehydrogenase (FALDH2), EC 1.1.1, 1.1.1.284
   hydroxymethylglutathione + NAD+ <-> S-formylglutathionate(1-) + H+ + NADH  (cytosol)
   Genes: g.1274.peg.1959 [g546]

62. GTP cyclohydrolase I (GTPCI), EC 3.5.4.16
   GTP + H2O -> 7,8-dihydroneopterin 3'-triphosphate(4-) + Formate + H+  (cytosol)
   Genes: 398578.3.peg.3635 [g679] or 398578.3.peg.5431 [g680]

63. Dihydroneopterin triphosphate pyrophosphatase (DNTPPA), EC 3.6.1.-
   7,8-dihydroneopterin 3'-triphosphate(4-) + H2O -> Dihydroneopterin monophosphate + H+ + Diphosphate  (cytosol)
   Genes: g.1274.peg.5504 [g485]

64. GTP cyclohydrolase II (25drapp) (GTPCII2), EC 3.5.4.25
   GTP + 3 H2O -> 2,5-Diamino-6-(ribosylamino)-4-(3H)-pyrimidinone 5-phosphate + Formate + 2 H+ + Diphosphate  (cytosol)
   Genes: 398578.3.peg.2459 [g435]

65. diaminohydroxyphosphoribosylaminopryrimidine deaminase (25drapp) (DHPPDA2), EC 3.5.4.26
   2,5-Diamino-6-(ribosylamino)-4-(3H)-pyrimidinone 5-phosphate + H2O + H+ -> 5-Amino-6-(5-phosphoribosylamino)uracil + Ammonium  (cytosol)
   Genes: 398578.3.peg.5181 [g262]

66. 5-amino-6-(5-phosphoribosylamino)uracil reductase (APRAUR), EC 1.1.1.193
   5-Amino-6-(5-phosphoribosylamino)uracil + H+ + NADPH -> 5-Amino-6-(5-phosphoribitylamino)uracil + NADP+  (cytosol)
   Genes: 398578.3.peg.5181 [g262]

67. pyrimidine phosphatase (PMDPHT), EC 3.1.3.-
   5-Amino-6-(5-phosphoribitylamino)uracil + H2O -> 4-(1-D-Ribitylamino)-5-aminouracil + phosphate  (cytosol)
   Genes: Unknown [g38]

68. GTP diphosphokinase (GTPDPK), EC 2.7.6.5
   ATP + GTP -> AMP + Guanosine 3-diphosphate 5-triphosphate + H+  (cytosol)
   Genes: g.1274.peg.2506 [g682] or g.1274.peg.1954 [g683]

69. Hydroxybenzoate octaprenyltransferase (HBZOPT), EC 2.5.1.39
   4-hydroxybenzoate + all-trans-Octaprenyl diphosphate -> 3-Octaprenyl-4-hydroxybenzoate + Diphosphate  (cytosol)
   Genes: 398578.3.peg.1015 [g688]

70. hydroxymethylpyrimidine kinase (ATP) (HMPK1), EC 2.7.1.49
   4-Amino-5-hydroxymethyl-2-methylpyrimidine + ATP -> 4-Amino-2-methyl-5-phosphomethylpyrimidine + ADP + H+  (cytosol)
   Genes: 398578.3.peg.1567 [g712] or 398578.3.peg.3285 [g713]

71. 6-hydroxymethyl-dihydropterin pyrophosphokinase (HPPK2), EC 2.7.6.3
   6-hydroxymethyl dihydropterin + ATP -> 6-hydroxymethyl-dihydropterin pyrophosphate + AMP + H+  (cytosol)
   Genes: 398578.3.peg.2182 [g715]

72. isochorismatase (ICHORT), EC 3.3.2.1
   H2O + Isochorismate -> 2,3-Dihydro-2,3-dihydroxybenzoate + pyruvate  (cytosol)
   Genes: g.1274.peg.3494 [g210] or g.1274.peg.3577 [g212] or g.1274.peg.3768 [g211]

73. 2-C-methyl-D-erythritol 4-phosphate cytidylyltransferase (MEPCT), EC 2.7.7.60
   2-C-methyl-D-erythritol 4-phosphate + CTP + H+ -> 4-(cytidine 5-diphospho)-2-C-methyl-D-erythritol + Diphosphate  (cytosol)
   Genes: g.1274.peg.2113 [g841]

74. 4-(cytidine 5-diphospho)-2-C-methyl-D-erythritol kinase (CDPMEK), EC 2.7.1.148
   4-(cytidine 5-diphospho)-2-C-methyl-D-erythritol + ATP -> 2-phospho-4-(cytidine 5-diphospho)-2-C-methyl-D-erythritol + ADP + H+  (cytosol)
   Genes: g.1274.peg.4580 [g356]

75. 2-C-methyl-D-erythritol 2,4-cyclodiphosphate synthase (MECDPS), EC 4.6.1.12
   2-phospho-4-(cytidine 5-diphospho)-2-C-methyl-D-erythritol -> 2-C-methyl-D-erythritol 2,4-cyclodiphosphate + CMP  (cytosol)
   Genes: g.1274.peg.2468 [g840] or g.1274.peg.3381 [g193]

76. 2C-methyl-D-erythritol 2,4 cyclodiphosphate dehydratase (MECDPDH2), EC 1.17.7.1
   2-C-methyl-D-erythritol 2,4-cyclodiphosphate + NADH -> 1-hydroxy-2-methyl-2-(E)-butenyl 4-diphosphate + H2O + NAD+  (cytosol)
   Genes: g.1274.peg.4270 [g839]

77. 1-hydroxy-2-methyl-2-(E)-butenyl 4-diphosphate reductase (dmpp) (DMPPS), EC 1.17.1.2
   1-hydroxy-2-methyl-2-(E)-butenyl 4-diphosphate + H+ + NADH -> Dimethylallyl diphosphate + H2O + NAD+  (cytosol)
   Genes: g.1274.peg.1701 [g480]

78. dimethylallyltranstransferase (DMATT), EC 2.5.1.1
   Dimethylallyl diphosphate + Isopentenyl diphosphate -> Geranyl diphosphate + Diphosphate  (cytosol)
   Genes: g.1274.peg.1397 [g478] and Unknown [g38] and (g.1274.peg.5294 [g479] or g.1274.peg.1397 [g478]) and g.1274.peg.1397 [g478]

79. geranyltranstransferase (GRTT), EC 2.5.1.10
   Geranyl diphosphate + Isopentenyl diphosphate -> Farnesyl diphosphate + Diphosphate  (cytosol)
   Genes: (g.1274.peg.1397 [g478] and (g.1274.peg.5294 [g479] or g.1274.peg.1397 [g478]) and Unknown [g38] and g.1274.peg.1397 [g478]) or g.1274.peg.1397 [g478]

80. Heme O synthase (HEMEOS), EC 2.5.1.-
   Farnesyl diphosphate + H2O + Protoheme -> Heme O + Diphosphate  (cytosol)
   Genes: g.1274.peg.3952 [g689]

81. Undecaprenyl diphosphate synthase (UDCPDPS), EC 2.5.1.31
   Farnesyl diphosphate + 8 Isopentenyl diphosphate -> 8 Diphosphate + Undecaprenyl diphosphate  (cytosol)
   Genes: g.1274.peg.4311 [g578]

82. 1-hydroxy-2-methyl-2-(E)-butenyl 4-diphosphate reductase (ipdp) (IPDPS), EC 1.17.1.2
   1-hydroxy-2-methyl-2-(E)-butenyl 4-diphosphate + H+ + NADH -> H2O + Isopentenyl diphosphate + NAD+  (cytosol)
   Genes: g.1274.peg.1701 [g480]

83. 3-methyl-2-oxobutanoate hydroxymethyltransferase (MOHMT), EC 2.1.2.11
   3-methyl-2-oxobutanoate + H2O + 5,10-Methylenetetrahydrofolate -> 2-Dehydropantoate + 5,6,7,8-Tetrahydrofolate  (cytosol)
   Genes: 398578.3.peg.1817 [g871]

84. NAD kinase (NADK), EC 2.7.1.23
   ATP + NAD+ -> ADP + H+ + NADP+  (cytosol)
   Genes: g.1274.peg.4239 [g891]

85. NAD nucleosidase (NADN), EC 3.2.2.5
   H2O + NAD+ -> ADPribose + H+ + Nicotinamide  (cytosol)

86. nicotinamidase (NNAM), EC 3.5.1.19
   H2O + Nicotinamide -> Nicotinate + Ammonium  (cytosol)
   Genes: g.1274.peg.5214 [g875]

87. NAD synthase (nh3) (NADS1), EC 6.3.1.5
   ATP + Deamino-NAD+ + Ammonium -> AMP + H+ + NAD+ + Diphosphate  (cytosol)
   Genes: 398578.3.peg.4857 [g892] or 398578.3.peg.5589 [g893]

88. nicotinamide-nucleotide adenylyltransferase (NMNAT), EC 2.7.7.1
   ATP + H+ + NMN -> NAD+ + Diphosphate  (cytosol)
   Genes: g.1274.peg.5628 [g203]

89. naphthoate synthase (NPHS), EC 4.1.3.36
   O-Succinylbenzoyl-CoA -> CoA + 1,4-Dihydroxy-2-naphthoate  (cytosol)
   Genes: g.1274.peg.2154 [g709] or g.1274.peg.2734 [g710] or g.1274.peg.2933 [g711] or g.1274.peg.5258 [g706] or g.1274.peg.2859 [g708] or g.1274.peg.2614 [g707]

90. 2-Octaprenylphenol hydroxylase (OPHHX)
   2-Octaprenylphenol + 0.5 O2 -> 2-Octaprenyl-6-hydroxyphenol  (cytosol)
   Genes: 398578.3.peg.5440 [g939]

91. 2-octaprenyl-6-hydroxyphenol methylase (OHPHM), EC 2.1.1.222, 2.1.1.64
   2-Octaprenyl-6-hydroxyphenol + S-Adenosyl-L-methionine -> 2-Octaprenyl-6-methoxyphenol + S-Adenosyl-L-homocysteine + H+  (cytosol)
   Genes: 398578.3.peg.4699 [g481]

92. 2-octaprenyl-6-methoxyphenol hydroxylase (anaerobic) (OMPHHX3), EC 1.14.13.-
   2-Octaprenyl-6-methoxyphenol + 2 ATP + 3 H2O + NAD+ -> 2-Octaprenyl-6-methoxy-1,4-benzoquinol + 2 ADP + 3 H+ + NADH + 2 phosphate  (cytosol)

93. 2-Octaprenyl-6-methoxy-benzoquinol methylase (OMBZLM), EC 2.1.1.201
   2-Octaprenyl-6-methoxy-1,4-benzoquinol + S-Adenosyl-L-methionine -> 2-Octaprenyl-3-methyl-6-methoxy- 1,4-benzoquinol + S-Adenosyl-L-homocysteine + H+  (cytosol)
   Genes: 398578.3.peg.5443 [g250]

94. 2-Octaprenyl-3-methyl-6-methoxy-1,4-benzoquinol hydroxylase (anaerobic) (OMMBLHX3), EC 1.14.13.-
   2-Octaprenyl-3-methyl-6-methoxy- 1,4-benzoquinol + 2 ATP + 3 H2O + NAD+ -> 2-Octaprenyl-3-methyl-5-hydroxy-6-methoxy-1,4-benzoquinol + 2 ADP + 3 H+ + NADH + 2 phosphate  (cytosol)

95. 3-Dimethylubiquinonol 3-methyltransferase (DMQMT), EC 2.1.1.64
   2-Octaprenyl-3-methyl-5-hydroxy-6-methoxy-1,4-benzoquinol + S-Adenosyl-L-methionine -> S-Adenosyl-L-homocysteine + H+ + Ubiquinol-8  (cytosol)
   Genes: 398578.3.peg.4699 [g481]

96. 2-Octaprenylphenol hydroxylase (anaerobic) (OPHHX3)
   2-Octaprenylphenol + 2 ATP + 3 H2O + NAD+ -> 2-Octaprenyl-6-hydroxyphenol + 2 ADP + 3 H+ + NADH + 2 phosphate  (cytosol)

97. phosphopantothenoylcysteine decarboxylase (PPCDC), EC 4.1.1.36
   N-((R)-4-Phosphopantothenoyl)-L-cysteine + H+ -> CO2 + Pantetheine 4'-phosphate  (cytosol)
   Genes: 398578.3.peg.5086 [g1012]

98. guanosine-3,5-bis(diphosphate) 3-diphosphatase (PPGPPDP), EC 3.1.7.2
   H2O + Guanosine 3,5-bis(diphosphate) -> GDP + Diphosphate  (cytosol)
   Genes: g.1274.peg.1954 [g683]

99. pyridoxamine kinase (PYDAMK), EC 4.2.3.12
   ATP + Pyridoxamine -> ADP + H+ + Pyridoxamine 5'-phosphate  (cytosol)
   Genes: g.1274.peg.3823 [g659] or g.1274.peg.4504 [g1042]

100. pyridoxal kinase (PYDXK), EC 1.4.3.6
   ATP + Pyridoxal -> ADP + H+ + Pyridoxal 5'-phosphate  (cytosol)
   Genes: 398578.3.peg.4320 [g1043]

101. pyridoxine kinase (PYDXNK), EC 3.4.2.1
   ATP + Pyridoxine -> ADP + H+ + Pyridoxine 5'-phosphate  (cytosol)
   Genes: g.1274.peg.3823 [g659] or g.1274.peg.4504 [g1042]

102. O-succinylbenzoate-CoA synthase (SUCBZS), EC 4.2.1.-
   2-Succinyl-6-hydroxy-2,4-cyclohexadiene-1-carboxylate -> H2O + o-Succinylbenzoate  (cytosol)
   Genes: g.1274.peg.5866 [g1090] or g.1274.peg.2232 [g1091]

Genes: g.1274.peg.4347, 398578.3.peg.2782, g.1274.peg.4498, 398578.3.peg.2797, g.1274.peg.2972, 398578.3.peg.5667, 398578.3.peg.1827, 398578.3.peg.5443, 398578.3.peg.2304, g.1274.peg.132, 398578.3.peg.1825, 398578.3.peg.5181, 398578.3.peg.1828, g.1274.peg.1825, 398578.3.peg.3764, g.1274.peg.2254, g.1274.peg.4580, g.1274.peg.5680, g.1274.peg.5361, g.1274.peg.804, g.1274.peg.2960, g.1274.peg.2822, 398578.3.peg.2459, 398578.3.peg.1826, 398578.3.peg.1247, 398578.3.peg.3013, 398578.3.peg.3099, 398578.3.peg.4953, 398578.3.peg.4754, 398578.3.peg.4906, g.1274.peg.1397, Unknown, g.1274.peg.5294, g.1274.peg.1701, 398578.3.peg.4699, g.1274.peg.5504, 398578.3.peg.5473, 398578.3.peg.2235, 398578.3.peg.938, g.1274.peg.1959, g.1274.peg.3825, 398578.3.peg.5365, g.1274.peg.943, g.1274.peg.1229, g.1274.peg.774, g.1274.peg.1394, g.1274.peg.5546, g.1274.peg.4191, g.1274.peg.5980, 398578.3.peg.3635, 398578.3.peg.5431, g.1274.peg.2506, g.1274.peg.1954, 398578.3.peg.1015, g.1274.peg.3952, g.1274.peg.1418, 398578.3.peg.1567, 398578.3.peg.3285, 398578.3.peg.2182, g.1274.peg.3494, g.1274.peg.3577, g.1274.peg.3768, g.1274.peg.4270, g.1274.peg.2468, g.1274.peg.3381, g.1274.peg.2113, 398578.3.peg.1817, g.1274.peg.4239, 398578.3.peg.4857, 398578.3.peg.5589, g.1274.peg.5628, g.1274.peg.5214, g.1274.peg.2921, 398578.3.peg.1538, g.1274.peg.2154, g.1274.peg.2734, g.1274.peg.2933, g.1274.peg.5258, g.1274.peg.2859, g.1274.peg.2614, 398578.3.peg.4702, 398578.3.peg.5440, 398578.3.peg.1816, 398578.3.peg.3928, 398578.3.peg.5240, 398578.3.peg.1354, 398578.3.peg.1378, 398578.3.peg.1404, 398578.3.peg.248, 398578.3.peg.346, 398578.3.peg.3530, 398578.3.peg.4260, 398578.3.peg.5617, 398578.3.peg.5777, 398578.3.peg.5950, 398578.3.peg.1295, g.1274.peg.3415, 398578.3.peg.5086, g.1274.peg.3823, g.1274.peg.4504, 398578.3.peg.4320, 398578.3.peg.2143, 398578.3.peg.2458, 398578.3.peg.5704, g.1274.peg.5568, g.1274.peg.5866, g.1274.peg.2232, 398578.3.peg.3282, g.1274.peg.5837, 398578.3.peg.3281, g.1274.peg.4311, g.1274.peg.1595, g.1274.peg.5045